Organism: Bos taurus
Category: Metabolic

Reactions and transport
1. NADH + Dihydroxyacetone phosphate + Hydrogen Ion => NAD + Glycerol 3-phosphate; catalysed by Glycerol-3-phosphate dehydrogenase [NAD(+)], cytoplasmic (GPD1)
2. Docosanoyl-CoA + Glycerol 3-phosphate => Coenzyme A + LPA(22:0/0:0); catalysed by Dihydroxyacetone phosphate acyltransferase (GNPAT)
3. Transport: LPA(22:0/0:0) [Mitochondrial Outer Membrane] => LPA(22:0/0:0) [Endoplasmic Reticulum Membrane]
4. Anteisoheptadecanoyl-CoA + LPA(22:0/0:0) => Coenzyme A + PA(22:0/a-17:0); catalysed by 1-acyl-sn-glycerol-3-phosphate acyltransferase alpha (AGPAT1)
5. Water + PA(22:0/a-17:0) => DG(22:0/a-17:0/0:0) + Phosphate; catalysed by Lipin 1 (LPIN1)
6. Isononadecanoyl-CoA + DG(22:0/a-17:0/0:0) => Coenzyme A + TG(22:0/a-17:0/i-19:0); catalysed by Diacylglycerol O-acyltransferase 1 (DGAT1)

Linked pathways
Glycolysis via Dihydroxyacetone phosphate

Proteins
Glycerol-3-phosphate dehydrogenase [NAD(+)], cytoplasmic (GPD1, Q5EA88); Dihydroxyacetone phosphate acyltransferase (GNPAT, A4IF87); Lipin 1 (LPIN1, E1BPE8); Diacylglycerol O-acyltransferase 1 (DGAT1, Q8MK44); 1-acyl-sn-glycerol-3-phosphate acyltransferase alpha (AGPAT1, Q95JH2)

Metabolites
Anteisoheptadecanoyl-CoA; Coenzyme A; DG(22:0/a-17:0/0:0); Dihydroxyacetone phosphate; Docosanoyl-CoA; Glycerol 3-phosphate; Hydrogen Ion; Isononadecanoyl-CoA; LPA(22:0/0:0); NAD; NADH; PA(22:0/a-17:0); Phosphate; TG(22:0/a-17:0/i-19:0); Water

Description
A triglyceride (TG, triacylglycerol, TAG, or triacylglyceride) is an ester derived from glycerol and three fatty acids. Triglycerides are the main constituents of body fat in humans and other animals, as well as vegetable fat. They are also present in the blood to enable the bidirectional transference of adipose fat and blood glucose from the liver, and are a major component of human skin oils (Wikipedia). De novo biosynthesis of triglycerides is also known as the phosphatidic acid pathway, and it is mainly associated with the liver and adipose tissue. All membrane-localized enzymes are coloured dark green in the image. First, dihydroxyacetone phosphate (or glycerone phosphate) from glycolysis is used by the cytosolic enzyme glycerol-3-phosphate dehydrogenase [NAD(+)] to synthesize sn-glycerol 3-phosphate. Second, the mitochondrial outer membrane enzyme glycerol-3-phosphate acyltransferase esterifies an acyl-group to the sn-1 position of sn-glycerol 3-phosphate to form 1-acyl-sn-glycerol 3-phosphate (lysophosphatidic acid or LPA). The next three steps are localized to the endoplasmic reticulum membrane. The enzyme 1-acyl-sn-glycerol-3-phosphate acyltransferase converts LPA into phosphatidic acid (1,2-diacyl-sn-glycerol 3-phosphate) by esterifying an acyl-group to the sn-2 position of the glycerol backbone. Next, magnesium-dependent phosphatidate phosphatase catalyzes the conversion of phosphatidic acid into diacylglycerol. Last, the enzyme diacylglycerol O-acyltransferase synthesizes triacylglycerol from diacylglycerol and a fatty acyl-CoA.

Pathway: De Novo Triacylglycerol Biosynthesis TG(22:0/a-17:0/i-19:0) (SMP0109956, PW110999)